Terpenoid backbone biosynthesis in Streptococcus mutans SM4
Subsystem of AGORA2 Streptococcus mutans SM4, a genome-scale metabolic model of Streptococcus mutans SM4, version 2.01. It holds 6 reactions and 3 genes.

1. 4-(cytidine 5-diphospho)-2-C-methyl-D-erythritol kinase, EC 2.7.1.148
   4-(cytidine 5-diphospho)-2-C-methyl-D-erythritol + ATP => 2-phospho-4-(cytidine 5-diphospho)-2-C-methyl-D-erythritol + ADP + H+  (cytosol)
   Genes: SMU97_RS05810

2. Hexaprenyl-pyrophosphate-synthase, EC 2.5.1.83
   Farnesyl diphosphate + 3 Isopentenyl diphosphate => all-trans-Hexaprenyl diphosphate + 3 Diphosphate  (cytosol)

3. trans-hexaprenyltranstransferase, EC 2.5.1.30
   all-trans-Hexaprenyl diphosphate + Isopentenyl diphosphate => all-trans-Heptaprenyl diphosphate + Diphosphate  (cytosol)

4. all-trans-Heptaprenyltransferase, EC 2.5.1.90
   all-trans-Heptaprenyl diphosphate + Isopentenyl diphosphate => all-trans-Octaprenyl diphosphate + Diphosphate  (cytosol)

5. dimethylallyl-diphosphate:leachianone-G 2-dimethylallyltransferase
   Dimethylallyl diphosphate + Leachianone G <=> Diphosphate + Sophoraflavanone G  (cytosol)
   Genes: SMU97_RS09025

6. S-prenyl-L-cysteine:oxygen oxidoreductase
   H2O + O2 + Prenyl-L-cysteine => L-cysteine + Hydrogen peroxide + Prenal  (cytosol)
   Genes: msrA

Genes: SMU97_RS05810, SMU97_RS09025, msrA